One subsystem of SRR9222180.asm1 (Gibbons-Lab/2021_microbiome_course_data), a genome-scale metabolic model of an organism or community that the file does not name: 3 reactions and 4 genes.
The model file names no subsystems; reactions are grouped by the subsystem or pathway that their identifiers have in BiGG, VMH, KEGG or MetaCyc, so a group may be only a fragment of its pathway.

1. Phosphoribosylamine---glycine ligase, EC 6.3.4.13
   ATP + Glycine + 5-Phospho-beta-D-ribosylamine ⇌ ADP + N1-(5-Phospho-D-ribosyl)glycinamide + H+ + Phosphate  (cytosol)
   Genes: k141_144_17

2. Phosphoribosylformylglycinamidine cyclo-ligase, EC 6.3.3.1
   ATP + 2-(Formamido)-N1-(5-phospho-D-ribosyl)acetamidine → ADP + 5-amino-1-(5-phospho-D-ribosyl)imidazole + Phosphate + H+  (cytosol)
   Genes: k141_642_36

3. Phosphoribosylaminoimidazole carboxylase  ATP dependent
   5-amino-1-(5-phospho-D-ribosyl)imidazole + ATP + CO2 + H2O → 5-amino-1-(5-phospho-D-ribosyl)imidazole-4-carboxylate + ADP + 2 H+ + Phosphate  (cytosol)
   Genes: k141_479_30 and k141_479_31

Genes: k141_479_30, k141_479_31, k141_144_17, k141_642_36

Subsystem: Purine metabolism (De novo)